# Cardiolipin Biosynthesis CL(10:0/15:1(9Z)/16:1(9Z)/25:1(11Z)) (PW005085)

Organism: Saccharomyces cerevisiae S288C
Source: YMDB

## Reactions of these enzymes among the pathway's metabolites
1. PA(10:0/15:1(9Z)) + Hydrogen Ion + Cytidine triphosphate => Pyrophosphate + CDP-DG(10:0/15:1(9Z)); enzyme: Phosphatidate cytidylyltransferase (CDS1), Phosphatidate cytidylyltransferase, mitochondrial (TAM41)
2. CDP-DG(10:0/15:1(9Z)) + Glycerol 3-phosphate => PGP(16:0/16:0) + Hydrogen Ion + Cytidine monophosphate; enzyme: CDP-diacylglycerol--glycerol-3-phosphate 3-phosphatidyltransferase (PGS1)
3. PGP(16:0/16:0) + water => phosphate + PG(16:0/16:0); enzyme: Phosphatidylglycerophosphatase GEP4, mitochondrial (GEP4)
4. PG(16:0/16:0) + CDP-DG(16:1(9Z)/25:1(11Z)) => Cytidine monophosphate + Hydrogen Ion + CL(10:0/15:1(9Z)/16:1(9Z)/25:1(11Z)); enzyme: Cardiolipin synthase (CRD1)
5. CL(10:0/15:1(9Z)/16:1(9Z)/25:1(11Z)) => 1-MLCL(0:0/16:0/16:0/16:0); enzyme: Cld1p (N1P9W4)
6. 2-MLCL(16:0/16:0/16:0/0:0) => CL(10:0/15:1(9Z)/16:1(9Z)/25:1(11Z)); enzyme: Taz1p (N1NWI7)

## Proteins
Probable 1-acyl-sn-glycerol-3-phosphate acyltransferase (SLC1, YDL052C, P33333); Glycerol-3-phosphate O-acyltransferase 1 (GPT1, YBL011W, P32784); Glycerol-3-phosphate O-acyltransferase 2 (GPT2, YKR067W, P36148); Lysophospholipid acyltransferase (ALE1, YOR175C, Q08548); CDP-diacylglycerol--glycerol-3-phosphate 3-phosphatidyltransferase (PGS1, YCL004W, P25578); Phosphatidate cytidylyltransferase (CDS1, YBR029C, P38221); Cardiolipin synthase (CRD1, YDL142C, Q07560); Lipase 5 (TGL5, YOR081C, Q12043); Lipase 4 (TGL4, YKR089C, P36165); Phosphatidylglycerophosphatase GEP4, mitochondrial (GEP4, YHR100C, P38812); Taz1p (N1NWI7); Cld1p (N1P9W4); Mitochondrial distribution and morphology protein 35 (MDM35, YKL053C-A, O60200); Mitochondrial distribution and morphology protein 10 (MDM10, YAL010C, P18409); Maintenance of mitochondrial morphology protein 1 (MMM1, YLL006W, P41800); Mitochondrial distribution and morphology protein 34 (MDM34, YGL219C, P53083); Phosphatidate cytidylyltransferase, mitochondrial (TAM41, YGR046W, P53230); Protein UPS1, mitochondrial (UPS1, YLR193C, Q05776); Lysophosphatidic acid:oleoyl-CoA acyltransferase 1 (LOA1, YPR139C, Q06508); Mitochondrial distribution and morphology protein 12 (MDM12, YOL009C, Q92328)

## Metabolites
Coenzyme A; Glycerol 3-phosphate; Pyrophosphate; LPA(16:0/0:0); Cytidine triphosphate; Palmityl-CoA; Dihydroxyacetone phosphate; Cytidine monophosphate; NADPH; NADP; hexadec-2-enoyl-CoA; palmitoyl-CoA; hydron; water; phosphate; PA(16:0/16:1(9Z)); CL(10:0/15:1(9Z)/16:1(9Z)/25:1(11Z)); 1-MLCL(0:0/16:0/16:0/16:0); 2-MLCL(16:0/16:0/16:0/0:0); CDP-DG(10:0/15:1(9Z)); CDP-DG(16:1(9Z)/25:1(11Z)); PA(10:0/15:1(9Z)); PGP(16:0/16:0); PG(16:0/16:0); Glycerone phosphate